Path2Models BMID000000142346: Pantothenate and CoA biosynthesis
Organism: Alteromonas macleodii ATCC 27126
19 reactions and 17 genes.
The model assigns no subsystems; reactions are grouped by the KEGG pathway of their KEGG reaction, so a group may be only a fragment of its pathway. Arrows are two-way because the pipeline did not curate directions.

- H(+) + 2 pyruvate <-> CO(2) + 2-acetyllactate in the intracellular. pyruvate:pyruvate acetaldehydetransferase (decarboxylating) (EC 2.2.1.6, 4.1.3.18), encoded by MASE_01975 or MASE_01980 or MASE_17765.
- H(+) + 2-acetyllactate + NADPH <-> NADP(+) + 2,3-dihydroxy-3-methylbutanoate in the intracellular. 2,3-Dihydroxy-3-methylbutanoate:NADP+ oxidoreductase (isomerizing) (EC 1.1.1.86), encoded by MASE_19395.
- 2,3-dihydroxy-3-methylbutanoate <-> H2O + 3-methyl-2-oxobutanoate in the intracellular. 2,3-Dihydroxy-3-methylbutanoate hydro-lyase (EC 4.2.1.9), encoded by MASE_19375.
- 3-methyl-2-oxobutanoate + L-glutamate <-> L-valine zwitterion + 2-oxoglutarate in the intracellular. L-Valine:2-oxoglutarate aminotransferase (EC 2.6.1.42, 2.6.1.6), encoded by MASE_01365 or MASE_05160.
- (6R)-5,10-methylenetetrahydrofolate + H2O + 3-methyl-2-oxobutanoate <-> (6S)-5,6,7,8-tetrahydrofolate + 2-dehydropantoate in the intracellular. 5,10-Methylenetetrahydrofolate:3-methyl-2-oxobutanoate hydroxymethyltransferase (EC 2.1.2.11), encoded by MASE_17350.
- H(+) + NADPH + 2-dehydropantoate <-> NADP(+) + (R)-pantoate in the intracellular. (R)-Pantoate:NADP+ 2-oxidoreductase (EC 1.1.1.169), encoded by MASE_05470 or MASE_06125.
- H(+) + diphosphate(3-) + AMP + (R)-pantothenate <-> beta-alanine zwitterion + ATP + (R)-pantoate in the intracellular. (R)-Pantoate:beta-alanine ligase (AMP-forming) (EC 6.3.2.1), encoded by MASE_17355.
- H(+) + L-aspartate(1-) <-> CO(2) + beta-alanine zwitterion in the intracellular. L-aspartate 1-carboxy-lyase (beta-alanine-forming) (EC 4.1.1.11, 4.1.1.15), encoded by MASE_17360.
- H2O + (R)-pantothenate <-> beta-alanine zwitterion + (R)-pantoate in the intracellular. Pantothenate amidohydrolase (EC 3.5.1.22), encoded by MASE_17355.
- H(+) + N-[(R)-4-phosphonatopantothenoyl]-L-cysteinate <-> CO(2) + D-pantetheine 4'-phosphate in the intracellular. N-[(R)-4'-Phosphopantothenoyl]-L-cysteine carboxy-lyase (EC 4.1.1.36), encoded by MASE_00225.
- H(+) + D-pantetheine 4'-phosphate + ADP <-> pantetheine + ATP in the intracellular. ATP:pantothenate 4'-phosphotransferase (EC 2.7.1.33, 2.7.1.34), encoded by MASE_16475.
- H(+) + ATP + D-pantetheine 4'-phosphate <-> diphosphate(3-) + 3'-dephospho-CoA(2-) in the intracellular. ATP:pantetheine-4'-phosphate adenylyltransferase (EC 2.7.7.3), encoded by MASE_00275.
- H(+) + CoA + ADP <-> ATP + 3'-dephospho-CoA(2-) in the intracellular. ATP:dephospho-CoA 3'-phosphotransferase (EC 2.7.1.24), encoded by MASE_14070.
- H2O + 3'-dephospho-CoA(2-) <-> 2 H(+) + AMP + D-pantetheine 4'-phosphate in the intracellular. Dephospho-CoA nucleotidohydrolase (EC 3.6.1.9), encoded by MASE_00275.
- H(+) + diphosphate(3-) + AMP + N-[(R)-4-phosphonatopantothenoyl]-L-cysteinate <-> ATP + (R)-4'-phosphopantothenate + L-cysteine zwitterion in the intracellular. (R)-4'-Phosphopantothenate:L-cysteine ligase (EC 6.3.2.5), encoded by MASE_00225.
- (R)-4'-phosphopantothenate + L-cysteine zwitterion + CTP(3-) <-> H(+) + diphosphate(3-) + CMP + N-[(R)-4-phosphonatopantothenoyl]-L-cysteinate in the intracellular. (R)-4'-Phosphopantothenate:L-cysteine ligase (EC 6.3.2.5), encoded by MASE_00225.
- H(+) + N-[(R)-4-phosphonatopantothenoyl]-L-cysteinate + ADP <-> ATP + N-[(R)-pantothenoyl]-L-cysteinate in the intracellular. ATP:pantothenate 4'-phosphotransferase (EC 2.7.1.33), encoded by MASE_16475.
- H(+) + (R)-4'-phosphopantothenate + ADP <-> ATP + (R)-pantothenate in the intracellular. ATP:pantothenate 4'-phosphotransferase (EC 2.7.1.33), encoded by MASE_16475.
- CoA + apo-[acyl-carrier protein] <-> adenosine 3',5'-bisphosphate + holo-[acyl-carrier protein] in the intracellular. CoA:apo-[acyl-carrier-protein] pantetheinephosphotransferase (EC 2.7.8.-, 2.7.8.7), encoded by MASE_03235.